904144.3 (emmamglass/bacterialvaginosis_interactions): Pentose phosphate pathway
Organism: Gardnerella greenwoodii 101
13 reactions and 16 genes.
The model file names no subsystems; reactions are grouped by the subsystem or pathway that their identifiers have in BiGG, VMH, KEGG or MetaCyc, so a group may be only a fragment of its pathway.
The model names genes by KEGG entries, such as gva:HMPREF0424_0185. These are probably homologs, not this organism's own genes.

reaction | equation | compartment | EC | gene rule | PMID
6-phosphoglucose dehydrogenase | beta-D-Glucose 6-phosphate + NADP <-> NADPH + H+ + 6-phospho-D-glucono-1-5-lactone | cytosol | 1.1.1.49 | gva:HMPREF0424_0185 | -
6-Phosphogluconolactonase | 6-phospho-D-glucono-1-5-lactone + H2O <-> 6-Phospho-D-gluconate + H+ | cytosol | 3.1.1.31 | gva:HMPREF0424_0183 | -
Phosphogluconate Dehydrogenase (Decarboxylating) | NADP + 6-Phospho-D-gluconate <-> D-Ribulose5-phosphate + NADPH + CO2 | cytosol | 1.1.1.351, 1.1.1.44 | gva:HMPREF0424_0180 or snu:SPNA45_01674 | -
5-phosphoribose isomerase | ribose-5-phosphate <-> D-Ribulose5-phosphate | cytosol | 5.3.1.6 | gva:HMPREF0424_0296 | -
Erythrose-4-Phosphate Epimerase | D-Ribulose5-phosphate <-> D-Xylulose5-phosphate | cytosol | 5.1.3.1 | gva:HMPREF0424_0803 | -
D-Xylulose 5-Phosphate D-Glyceraldehyde-3-Phosphate-Lyase (Adding Phosphate; Acetyl-Phosphate-Forming) | Phosphate + D-Xylulose5-phosphate -> H2O + Glyceraldehyde3-phosphate + Acetylphosphate | cytosol | 4.1.2.22, 4.1.2.9 | gvg:HMPREF0421_20576 | -
Transaldolase | Sedoheptulose7-phosphate + Glyceraldehyde3-phosphate <-> D-fructose-6-phosphate + D-Erythrose4-phosphate | cytosol | 2.2.1.2 | gva:HMPREF0424_0903 | -
D-Fructose 6-phosphate:D-glyceraldehyde-3-phosphate glycolaldehyde transferase | D-Xylulose5-phosphate + D-Erythrose4-phosphate <-> Glyceraldehyde3-phosphate + 6-O-phosphonato-beta-D-fructofuranose | cytosol | 2.2.1.1 | gva:HMPREF0424_0902 | -
Transketolase | D-Xylulose5-phosphate + alpha-D-Ribose 5-phosphate <-> Glyceraldehyde3-phosphate + Sedoheptulose7-phosphate | cytosol | 2.2.1.1 | gva:HMPREF0424_0902 | -
Phosphoglucomutase | Ribose 1-phosphate <-> alpha-D-Ribose 5-phosphate | cytosol | 5.4.2.2, 5.4.2.7 | salx:SALLE_v1c03860 or gvg:HMPREF0421_20388 | -
Ribokinase | ATP + D-Ribose <-> ADP + H+ + ribose-5-phosphate | cytosol | 2.7.1.15 | gvg:HMPREF0421_20202 or phau:PH4a_17015 or svi:Svir_18020 | -
5-phosphoribose pyrophosphorylase | ribose-5-phosphate + ATP <-> AMP + H+ + PRPP | cytosol | 2.7.6.1 | gva:HMPREF0424_1175 or gva:HMPREF0424_1015 | -
Deoxyribokinase | deoxyribose-5-phosphate + ADP + H+ <-> Thyminose + ATP | cytosol | 2.7.1.15 | gvg:HMPREF0421_20202 or phau:PH4a_17015 or svi:Svir_18020 | -